One subsystem of W291_S157.asm1 (Gibbons-Lab/2023_cdiff_venturelli), a genome-scale metabolic model of an organism or community that the file does not name: 12 reactions and 14 genes.
The model file names no subsystems; reactions are grouped by the subsystem or pathway that their identifiers have in BiGG, VMH, KEGG or MetaCyc, so a group may be only a fragment of its pathway.

reaction | equation | compartment | EC | gene rule | PMID
Alanine glyoxylate aminotransferase  irreversible | L-Alanine + Glyoxylate <=> Glycine + Pyruvate | cytosol | 2.6.1.44 | W291_S157_k141_79_15 or W291_S157_k141_97_40 | -
Glycine hydroxymethyltransferase, reversible | L-Serine + 5,6,7,8-Tetrahydrofolate <=> Glycine + H2O + 5,10-Methylenetetrahydrofolate | cytosol | 2.1.2.1 | W291_S157_k141_116_62 or W291_S157_k141_142_290 | -
Glycine C-acetyltransferase | Acetyl-CoA + Glycine <=> L-2-Amino-3-oxobutanoate + CoA | cytosol | 2.3.1.29, 2.3.1.37 | - | -
(S)-alpha-hydroxyglutarate dehydrogenase | (S)-2-Hydroxyglutarate + NAD+ <=> 2-Oxoglutarate + H+ + NADH | cytosol | 1.1.1.272, 1.1.1.399 | W291_S157_k141_142_207 | -
Glycerate kinase | ATP + (R)-Glycerate => D-Glycerate 2-phosphate + ADP + H+ | cytosol | 2.7.1.165, 2.7.1.31 | W291_S157_k141_142_103 | -
Homoserine dehydrogenase  NADH   irreversible | L-Aspartate 4-semialdehyde + H+ + NADH => L-Homoserine + NAD+ | cytosol | 1.1.1.3 | W291_S157_k141_108_10 or W291_S157_k141_139_69 | -
Phosphoglycerate dehydrogenase | 3-Phospho-D-glycerate + NAD+ => 3-Phosphohydroxypyruvate + H+ + NADH | cytosol | 1.1.1.95 | W291_S157_k141_97_41 | -
Phosphoserine transaminase | 3-Phosphohydroxypyruvate + L-Glutamate => 2-Oxoglutarate + O-Phospho-L-serine | cytosol | 2.6.1.52 | W291_S157_k141_97_40 | -
Phosphoserine phosphatase (L-serine) | H2O + O-Phospho-L-serine => Phosphate + L-Serine | cytosol | 3.1.3.3 | W291_S157_k141_84_208 or W291_S157_k141_97_29 | -
L-serine deaminase | L-Serine => Ammonium + Pyruvate | cytosol | 4.3.1.15, 4.3.1.17, 4.3.1.19 | W291_S157_k141_115_47 | -
D-serine deaminase | D-Serine => Ammonium + Pyruvate | cytosol | 4.3.1.18 | W291_S157_k141_142_305 | -
L-threonine dehydrogenase | NAD+ + L-Threonine => L-2-Amino-3-oxobutanoate + H+ + NADH | cytosol | 1.1.1.103 | W291_S157_k141_89_30 | -

Genes: W291_S157_k141_79_15, W291_S157_k141_97_40, W291_S157_k141_142_207, W291_S157_k141_116_62, W291_S157_k141_142_290, W291_S157_k141_142_103, W291_S157_k141_108_10, W291_S157_k141_139_69, W291_S157_k141_97_41, W291_S157_k141_84_208, W291_S157_k141_97_29, W291_S157_k141_142_305, W291_S157_k141_115_47, W291_S157_k141_89_30

Subsystem: Glycine and Serine Metabolism